A KEGG organism pathway
Organism: Brucella suis bv. 1 (Prokaryotes > Bacteria > Alphaproteobacteria > Brucella)
Genes are placed on KEGG's reference pathway by orthology. The organism may not use every step.

[Genes]
- rpoB (BSS2_I1211): rpoB [K03043; EC 2.7.7.6]
- rpoC (BSS2_I1209): rpoC [K03046; EC 2.7.7.6]
- rpoA (BSS2_I1177): rpoA [K03040; EC 2.7.7.6]
- rpoZ (BSS2_I0633): rpoZ [K03060; EC 2.7.7.6]

The pathway described above: RNA polymerase - Brucella suis bv. 1
KEGG pathway bsf03020
Class: Genetic Information Processing > Transcription
